One subsystem of 1717.498 (emmamglass/PATHGENN), a genome-scale metabolic model of Corynebacterium diphtheriae: 8 reactions and 11 genes.
The model file names no subsystems; reactions are grouped by the subsystem or pathway that their identifiers have in BiGG, VMH, KEGG or MetaCyc, so a group may be only a fragment of its pathway.
Identifiers like hmo:HM1_1592 are KEGG genes, often of other species, which seem to stand in for this genome's matching genes.

1. Udp-N-Acetylmuramoyl-L-Alanyl-D-Glutamyl-L-Lysine:Alanyl-D-Alanine Ligase (Adp-Forming), EC 6.3.2.10
   UDP-N-acetylmuramoyl-L-alanyl-D-glutamyl-L-lysine + ATP + Ala-Ala ⇌ UDP-N-acetylmuramoyl-L-alanyl-D-glutamyl-L-lysyl-D-alanyl-D-alanine + ADP + Phosphate + H+  (cytosol)
   Genes: hmo:HM1_1592 or slac:SKTS_14590 or cds:CDC7B_1599 or net:Neut_0908 or halk:CUU95_12670

2. Undecaprenyl-diphosphate phosphohydrolase, EC 3.6.1.27
   Bactoprenyl diphosphate + H2O → Undecaprenylphosphate + Phosphate + 2 H+  (cytosol)
   Genes: cdr:CDHC03_2085 or tco:Theco_1007 or cdip:ERS451417_01262

3. Udpmurac(Oyl-L-Ala-D-Gamma-Glu-L-Lys-D-Ala-D-Ala):Undecaprenyl-Phosphate Phospho-N-Acetylmuramoyl-Pentapeptide-Transferase, EC 2.7.8.13
   UDPMurAc(oyl-L-Ala-D-gamma-Glu-L-Lys-D-Ala-D-Ala) + Undecaprenylphosphate ⇌ MurAc(oyl-L-Ala-D-gamma-Glu-L-Lys-D-Ala-D-Ala)-diphospho- undecaprenol + UMP  (cytosol)
   Genes: cds:CDC7B_1598

4. Udp-N-Acetylmuramoyl-L-Alanyl-Gamma-D-Glutamyl-Meso-2,6-Diaminopimeloyl-D-Alanyl-D-Alanine:Undecaprenyl-Phosphate Phospho-N-Acetylmuramoyl-Pentapeptide-Transferase, EC 2.7.8.13
   Undecaprenylphosphate + UDP-N-acetylmuramoyl-L-alanyl-D-glutamyl-6-carboxy-L-lysyl-D-alanyl- D-alanine ⇌ UMP + Undecaprenyl-diphospho-N-acetylmuramoyl-L-alanyl-D-glutamyl-meso-2-6-diaminopimeloyl-D-alanyl-D-alanine  (cytosol)
   Genes: cds:CDC7B_1598

5. Udp-N-Acetyl-D-Glucosamine:Undecaprenyl-Diphospho-N-Acetylmuramoyl-L-Alanyl-Gamma-D-Glutamyl-Meso-2,6-Diaminopimeloyl-D-Alanyl-D-Alanine 4-Beta-N-Acetylglucosaminlytransferase, EC 2.4.1.227
   Undecaprenyl-diphospho-N-acetylmuramoyl-L-alanyl-D-glutamyl-meso-2-6-diaminopimeloyl-D-alanyl-D-alanine + UDP-N-acetylglucosamine ⇌ Undecaprenyl-diphospho-N-acetylmuramoyl--N-acetylglucosamine-L-ala-D-glu-meso-2-6-diaminopimeloyl-D-ala-D-ala + UDP  (cytosol)
   Genes: lxy:O159_16300 or cds:CDC7B_1595

6. Udp-N-Acetyl-D-Glucosamine:N-Acetyl-Alpha-D-Muramyl(Oyl-L-Ala-Gamma-D-Glu-L-Lys-D-Ala-D-Ala)-Diphosphoundecaprenol 4-Beta-N-Acetylglucosaminlytransferase, EC 2.4.1.227
   MurAc(oyl-L-Ala-D-gamma-Glu-L-Lys-D-Ala-D-Ala)-diphospho- undecaprenol + UDP-N-acetylglucosamine ⇌ Undecaprenyl-diphospho-N-acetylmuramoyl-(N-acetylglucosamine)-L-alanyl-gamma-D-glutamyl-L-lysyl-D-alanyl-D-alanine + UDP  (cytosol)
   Genes: lxy:O159_16300 or cds:CDC7B_1595

7. UDP-N-acetylmuramoyl-L-alanyl-D-glutamate:L-lysine ligase, EC 6.3.2.7
   ATP + L-Lysine + UDP-N-acetylmuramoyl-L-alanyl-D-glutamate → UDP-N-acetylmuramoyl-L-alanyl-gamma-D-glutamyl-L-lysine + ADP + Phosphate + H+  (cytosol)

8. UDP-N-acetylmuramoyl-L-alanyl-D-glutamyl-L-lysine:alanyl-D-alanine, EC 6.3.2.10
   UDP-N-acetylmuramoyl-L-alanyl-gamma-D-glutamyl-L-lysine + ATP + Ala-Ala → UDPMurAc(oyl-L-Ala-D-gamma-Glu-L-Lys-D-Ala-D-Ala) + ADP + Phosphate + H+  (cytosol)

Subsystem: Peptidoglycan biosynthesis